One subsystem of AGORA2 Ruminococcaceae nov ERR1022299, a genome-scale metabolic model of Ruminococcaceae nov ERR1022299, version 2.01: 13 reactions and 16 genes.

1. S-adenosylhomocysteine nucleosidase reversible, EC 3.2.2.9
   S-Adenosyl-L-homocysteine + Water <-> Adenine + S-Ribosyl-L-homocysteine  (cytosol)
   Genes: ERR1022299.contigs.RAST.CDS.2785 and ERR1022299.contigs.RAST.CDS.2785

2. S-ribosylhomocysteine cleavage enzyme, EC 4.4.1.21
   S-Ribosyl-L-homocysteine -> 4,5-dihydroxy-2,3-pentanedione + L-homocysteine  (cytosol)
   Genes: ERR1022299.contigs.RAST.CDS.2787

3. O-Acetyl-L-homoserine acetate-lyase, EC 2.5.1.49
   O-Acetyl-L-homoserine + Reduced thioredoxin + thiosulfate(2-) <-> Acetate + proton + L-homocysteine + Sulfite + Oxidized thioredoxin  (cytosol)
   Genes: ERR1022299.contigs.RAST.CDS.1400 or ERR1022299.contigs.RAST.CDS.2077

4. cysteine synthase (Thiosulfate), EC 2.5.1.47
   O-Acetyl-L-serine + Reduced thioredoxin + thiosulfate(2-) <-> Acetate + L-cysteine + proton + Sulfite + Oxidized thioredoxin  (cytosol)
   Genes: ERR1022299.contigs.RAST.CDS.2137 or ERR1022299.contigs.RAST.CDS.1399

5. Cysteine Desulfhydrase, EC 4.4.1.1
   L-cysteine + Water -> Hydrogen sulfide + Ammonium + Pyruvate  (cytosol)
   Genes: ERR1022299.contigs.RAST.CDS.1075

6. O-acetylhomoserine (thiol)-lyase, EC 2.5.1.49
   O-Acetyl-L-homoserine + Hydrogen sulfide -> Acetate + proton + L-homocysteine  (cytosol)
   Genes: ERR1022299.contigs.RAST.CDS.2077 or ERR1022299.contigs.RAST.CDS.1400

7. 5-MethyltetrahydrofolateL-homocysteine S-methyltransferase, EC 2.1.1.13
   5-Methyltetrahydrofolate + L-homocysteine <-> proton + L-methionine + 5,6,7,8-Tetrahydrofolate  (cytosol)
   Genes: (ERR1022299.contigs.RAST.CDS.1089 or ERR1022299.contigs.RAST.CDS.2148) or ERR1022299.contigs.RAST.CDS.2147

8. Methionine Adenosyltransferase, EC 2.5.1.6
   ATP + Water + L-methionine -> S-Adenosyl-L-methionine + hydrogenphosphate + Diphosphate  (cytosol)
   Genes: ERR1022299.contigs.RAST.CDS.2651 or ERR1022299.contigs.RAST.CDS.2379 or ERR1022299.contigs.RAST.CDS.1654 or ERR1022299.contigs.RAST.CDS.224

9. cysteine synthase, EC 2.5.1.47
   O-Acetyl-L-serine + Hydrogen sulfide -> Acetate + L-cysteine + proton  (cytosol)
   Genes: ERR1022299.contigs.RAST.CDS.2137 or ERR1022299.contigs.RAST.CDS.1399

10. O-succinylhomoserine lyase (H2S), irreversible, EC 4.2.99.9
   Hydrogen sulfide + O-Succinyl-L-homoserine -> proton + L-homocysteine + Succinate  (cytosol)
   Genes: ERR1022299.contigs.RAST.CDS.2077 or ERR1022299.contigs.RAST.CDS.1400

11. Cystathionine G-Lyase, EC 4.4.1.1
   L-cystathionine + Water -> 2-Oxobutanoate + L-cysteine + Ammonium  (cytosol)
   Genes: ERR1022299.contigs.RAST.CDS.1075

12. homoserine O-succinyltransferase, EC 2.3.1.46
   L-homoserine + Succinyl-CoA -> Coenzyme A + O-Succinyl-L-homoserine  (cytosol)
   Genes: ERR1022299.contigs.RAST.CDS.292

13. Serine acetyltransferase (EC 2.3.1.30)
   Acetyl-CoA + L-serine -> O-Acetyl-L-serine + Coenzyme A  (cytosol)
   Genes: ERR1022299.contigs.RAST.CDS.2001

Genes: ERR1022299.contigs.RAST.CDS.2785, ERR1022299.contigs.RAST.CDS.2077, ERR1022299.contigs.RAST.CDS.1400, ERR1022299.contigs.RAST.CDS.1075, ERR1022299.contigs.RAST.CDS.2137, ERR1022299.contigs.RAST.CDS.1399, ERR1022299.contigs.RAST.CDS.292, ERR1022299.contigs.RAST.CDS.2651, ERR1022299.contigs.RAST.CDS.2379, ERR1022299.contigs.RAST.CDS.1654, ERR1022299.contigs.RAST.CDS.224, ERR1022299.contigs.RAST.CDS.1089, ERR1022299.contigs.RAST.CDS.2148, ERR1022299.contigs.RAST.CDS.2147, ERR1022299.contigs.RAST.CDS.2787, ERR1022299.contigs.RAST.CDS.2001

Subsystem: Methionine and cysteine metabolism